One subsystem of Lactobacillus plantarum strain FlyG20.2.6 (Tjmoutinho/Lactobacillus), a genome-scale metabolic model of Lactiplantibacillus plantarum: 5 reactions and 4 genes.
The model file names no subsystems; reactions are grouped by the subsystem or pathway that their identifiers have in BiGG, VMH, KEGG or MetaCyc, so a group may be only a fragment of its pathway.

1. beta-D-Galactosyl-1,4-beta-D-glucosylceramide galactohydrolase, EC 3.2.1.23
   H2O + LacCer <=> Galactose + Glucocerebroside  (cytosol)
   Genes: 1590_._609_._peg_._2541

2. beta-D-Galactosyl-1,4-beta-D-glucosylceramide galactohydrolase, EC 3.2.1.23
   H2O + LacCer <=> beta D-Galactose + Glucocerebroside  (cytosol)
   Genes: 1590_._609_._peg_._2541

3. Sphingomyelin cholinephosphohydrolase, EC 3.1.4.12
   H2O + Sphingomyelin <=> H+ + Ceramide + Phosphocholine  (cytosol)
   Genes: 1590_._609_._peg_._2479

4. Acylneuraminyl hydrolase, EC 3.2.1.18
   Neu5Ac + Cerebroside <=> H2O + GM4  (cytosol)
   Genes: 1590_._609_._peg_._241

5. CDPcholine:sphingosine cholinephosphotransferase, EC 2.7.8.10
   CDPcholine + Sphingoid <=> CMP + H+ + Sphingosyl-phosphocholine  (cytosol)
   Genes: 1590_._609_._peg_._1794

Subsystem: Sphingolipid metabolism